iECP_1309 (pascalaldo/bigg_models_data): Glutamate Metabolism
Organism: an organism or community that the file does not name
6 reactions and 9 genes.

- L-Glutamine + H2O => Ammonium + L-Glutamate in the periplasm. glutaminase (EC 1.4.1.13, 1.4.7.1, 3.5.1.2), encoded by ECP_2951.
- ATP + L-Glutamate + Ammonium => L-Glutamine + H+ + Phosphate + ADP in the cytosol. glutamine synthetase (EC 6.3.1.2), encoded by ECP_4081.
- H2O + L-Glutamine => L-Glutamate + Ammonium in the cytosol. glutaminase (EC 1.4.1.13, 1.4.7.1, 3.5.1.2), encoded by ECP_1755 or ECP_0550 or ECP_1508.
- L-Glutamate + H+ => CO2 + 4-Aminobutanoate in the cytosol. Glutamate Decarboxylase (EC 4.1.1.15), encoded by ECP_1489.
- H2O + L-Glutamate + NADP+ <=> 2-Oxoglutarate + H+ + Ammonium + NADPH in the cytosol. glutamate dehydrogenase (NADP) (EC 1.4.1.13, 1.4.1.3, 1.4.1.4), encoded by ECP_1707.
- 2-Oxoglutarate + H+ + NADPH + L-Glutamine => 2 L-Glutamate + NADP+ in the cytosol. glutamate synthase (NADPH) (EC 1.4.1.13), encoded by gltB and ECP_3302.

Genes: ECP_4081, ECP_1489, ECP_1707, ECP_1755, ECP_0550, ECP_1508, ECP_2951, gltB, ECP_3302